Cardiolipin Biosynthesis CL(16:1(9Z)/20:3(11Z,14Z,17Z)/18:1(9Z)/18:2(9Z,12Z)) (SMP0285161)

Organism: Mus musculus
Category: Metabolite Pathway / Metabolic

Reactions among these elements:
1. Dihydroxyacetone phosphate + NADH => Glycerol 3-phosphate + NAD; catalysed by Glycerol-3-phosphate dehydrogenase [NAD(+)], cytoplasmic (Gpd1)

Proteins:
Glycerol-3-phosphate dehydrogenase [NAD(+)], cytoplasmic (Gpd1, P13707); Glycerol-3-phosphate dehydrogenase [NAD(+)], cytoplasmic (Gpd1, Q5DTS5); 1-Acyl-sn-glycerol-3-phosphate acyltransferase epsilon (Agpat5, Q9D1E8); 1-acyl-sn-glycerol-3-phosphate acyltransferase epsilon (Agpat5, Q8CGN6); Phosphatidate cytidylyltransferase 2 (Cds2, Q99L43); Phosphatidate cytidylyltransferase 2 (Cds2, Q6NSU1); CDP-diacylglycerol--glycerol-3-phosphate 3-phosphatidyltransferase, mitochondrial (Pgs1, Q8BHF7); CDP-diacylglycerol--glycerol-3-phosphate 3-phosphatidyltransferase, mitochondrial (Pgs1, Q8R4R7); Phosphatidylglycerophosphatase and protein-tyrosine phosphatase 1 (Ptpmt1, Q66GT5); Phosphatidylglycerophosphatase and protein-tyrosine phosphatase 1 (Ptpmt1, Q9D622); Glycerol-3-phosphate acyltransferase; Cardiolipin synthase

Genes in the diagram:
Gpam, Crls1

Metabolites:
CDP-DG(18:1(9Z)/18:2(9Z,12Z)); Coenzyme A; Cytidine monophosphate; Cytidine triphosphate; Dihydroxyacetone phosphate; Eicosatrienoyl-CoA; Glycerol 3-phosphate; Hydrogen Ion; LysoPA(16:1(9Z)/0:0); NAD; NADH; PG(16:0/16:0); Phosphate; Pyrophosphate; Water

Description:
Cardiolipin (CL) is an important component of the inner mitochondrial membrane where it constitutes about 20% of the total lipid composition. It is essential for the optimal function of numerous enzymes that are involved in mitochondrial energy metabolism (Wikipedia). Cardiolipin biosynthesis occurs mainly in the mitochondria, but there also exists an alternative synthesis route for CDP-diacylglycerol that takes place in the endoplasmic reticulum. This second route may supplement this pathway. All membrane-localized enzymes are coloured dark green in the image. First, dihydroxyacetone phosphate (or glycerone phosphate) from glycolysis is used by the cytosolic enzyme glycerol-3-phosphate dehydrogenase [NAD(+)] to synthesize sn-glycerol 3-phosphate. Second, the mitochondrial outer membrane enzyme glycerol-3-phosphate acyltransferase esterifies an acyl-group to the sn-1 position of sn-glycerol 3-phosphate to form 1-acyl-sn-glycerol 3-phosphate (lysophosphatidic acid or LPA). Third, the enzyme 1-acyl-sn-glycerol-3-phosphate acyltransferase converts LPA into phosphatidic acid (PA or 1,2-diacyl-sn-glycerol 3-phosphate) by esterifying an acyl-group to the sn-2 position of the glycerol backbone. PA is then transferred to the inner mitochondrial membrane to continue cardiolipin synthesis. Fourth, magnesium-dependent phosphatidate cytidylyltransferase catalyzes the conversion of PA into CDP-diacylglycerol. Fifth, CDP-diacylglycerol--glycerol-3-phosphate 3-phosphatidyltransferase synthesizes phosphatidylglycerophosphate (PGP). Sixth, phosphatidylglycerophosphatase and protein-tyrosine phosphatase dephosphorylates PGP to form phosphatidylglycerol (PG). Last, cardiolipin synthase catalyzes the synthesis of cardiolipin by transferring a phosphatidyl group from a second CDP-diacylglycerol to PG. It requires a divalent metal cation cofactor.

References:
PMID 3027100, PMID 3755721, PMID 3015943, PMID 1721057, PMID 16682971, PMID 16141072